C1M14 (sirno/niche_expansion_data): Citric Acid Cycle
Organism: an organism or community that the file does not name
12 reactions and 17 genes.
The model file names no subsystems; reactions are grouped by the subsystem or pathway that their identifiers have in BiGG, VMH, KEGG or MetaCyc, so a group may be only a fragment of its pathway.

reaction | equation | compartment | EC | gene rule | PMID
Fumarate reductase | Fumarate + Menaquinol 8 → Menaquinone 8 + Succinate | cytosol | - | SEED_fig_6666666_289154_peg_2734 | -
Succinyl-CoA synthetase (ADP-forming) | ATP + CoA + Succinate ⇌ ADP + Phosphate + Succinyl-CoA | cytosol | 6.2.1.5 | SEED_fig_6666666_289154_peg_1928 and SEED_fig_6666666_289154_peg_1929 | -
Fumarate reductase | 2-Demethylmenaquinol 8 + Fumarate → 2-Demethylmenaquinone 8 + Succinate | cytosol | 1.3.99.1 | SEED_fig_6666666_289154_peg_2734 | -
Fumarase | Fumarate + H2O ⇌ L-Malate | cytosol | 4.2.1.2 | SEED_fig_6666666_289154_peg_1881 or SEED_fig_6666666_289154_peg_741 | -
Malate dehydrogenase | L-Malate + NAD+ ⇌ H+ + NADH + Oxaloacetate | cytosol | 1.1.1.37 | SEED_fig_6666666_289154_peg_670 | -
Citrate synthase | Acetyl-CoA + H2O + Oxaloacetate → Citrate + CoA + H+ | cytosol | 2.3.3.3 | SEED_fig_6666666_289154_peg_1936 | -
Aconitase | Citrate ⇌ Isocitrate | cytosol | 4.2.1.3 | SEED_fig_6666666_289154_peg_2298 or SEED_fig_6666666_289154_peg_3069 | -
Aconitase (half-reaction B, Isocitrate hydro-lyase) | Cis-Aconitate + H2O ⇌ Isocitrate | cytosol | 4.2.1.3 | SEED_fig_6666666_289154_peg_2298 or SEED_fig_6666666_289154_peg_3069 | -
Isocitrate dehydrogenase (NADP) | Isocitrate + NADP+ ⇌ 2-Oxoglutarate + CO2 + NADPH | cytosol | 1.1.1.42 | SEED_fig_6666666_289154_peg_2033 | -
2-Oxogluterate dehydrogenase | 2-Oxoglutarate + CoA + NAD+ → CO2 + NADH + Succinyl-CoA | cytosol | 2.3.1.61 | (SEED_fig_6666666_289154_peg_1202 and SEED_fig_6666666_289154_peg_1931) or (SEED_fig_6666666_289154_peg_1202 and SEED_fig_6666666_289154_peg_1930 and SEED_fig_6666666_289154_peg_1931) | -
Aconitase (half-reaction A, Citrate hydro-lyase) | Citrate ⇌ Cis-Aconitate + H2O | cytosol | 4.2.1.3 | SEED_fig_6666666_289154_peg_2298 or SEED_fig_6666666_289154_peg_3069 | -
Succinate dehydrogenase | FADH2 + Fumarate → FAD + Succinate | cytosol | 1.3.5.1 | SEED_fig_6666666_289154_peg_1935 or SEED_fig_6666666_289154_peg_2734 or (SEED_fig_6666666_289154_peg_1932 and SEED_fig_6666666_289154_peg_1933 and SEED_fig_6666666_289154_peg_1934 and SEED_fig_6666666_289154_peg_1935) | -